A KEGG organism pathway
Organism: Aeromonas hydrophila pc104A (Prokaryotes > Bacteria > other Gammaproteobacteria > Aeromonas) (part 8 of 9)
Projected from a reference pathway through KEGG orthologs, so not all of it need apply to this organism.

Further reactions
Undecaprenyl-diphospho-N-acetylmuramoyl-L-alanyl-D-glutamyl-meso-2,6-diaminopimeloyl-D-alanyl-D-alanine <=> Undecaprenyl-diphospho-N-acetylmuramoyl-(N-acetylglucosamine)-L-alanyl-D-glutamyl-meso-2,6-diaminopimeloyl-D-alanyl-D-alanine. Undecaprenyl-diphospho-N-acetylmuramoyl-L-alanyl-D-glutamyl-meso-2,6-diaminopimeloyl-D-alanyl-D-alanine + UDP-N-acetyl-alpha-D-glucosamine <=> Undecaprenyl-diphospho-N-acetylmuramoyl-(N-acetylglucosamine)-L-alanyl-D-glutamyl-meso-2,6-diaminopimeloyl-D-alanyl-D-alanine + UDP (R05032, EC 2.4.1.227). Catalysed by UDP-N-acetylglucosamine--N-acetylmuramyl-(pentapeptide) pyrophosphoryl-undecaprenol N-acetylglucosamine transferase: murG (V429_21480).
UDP-glucose <=> D-Glucose 1-phosphate. UDP-glucose + H2O <=> UMP + D-Glucose 1-phosphate (R00287, EC 3.6.1.9). Catalysed by nucleoside triphosphate diphosphatase: mazG.
Sucrose <=> D-Glucose + D-Fructose. Sucrose + H2O <=> D-Fructose + D-Glucose (R00801, EC 3.2.1.20, 3.2.1.26). Catalysed by alpha-glucosidase: V429_22845; beta-fructofuranosidase: V429_16645.
alpha,alpha'-Trehalose 6-phosphate <=> D-Glucose. H2O + alpha,alpha'-Trehalose 6-phosphate <=> D-Glucose + D-Glucose 6-phosphate (R00837, EC 3.2.1.122, 3.2.1.93). Catalysed by trehalose-6-phosphate hydrolase: V429_21165; maltose-6'-phosphate glucosidase: V429_00660.
Cellobiose <=> D-Glucose. Cellobiose + H2O <=> 2 D-Glucose (R00306, EC 3.2.1.21). Catalysed by beta-glucosidase: V429_14790.
Cellodextrin <=> Cellobiose. Cellodextrin + (n-2) H2O <=> (n-2) D-Glucose + Cellobiose (R02887, EC 3.2.1.21). Catalysed by beta-glucosidase: V429_14790.
beta-D-Glucoside <=> D-Glucose. beta-D-Glucoside + H2O <=> D-Glucose + ROH (R03527, EC 3.2.1.21). Catalysed by beta-glucosidase: V429_14790.
L-Arabinose <=> L-Ribulose (R01761, EC 5.3.1.4). Catalysed by L-arabinose isomerase: V429_10580.
O-Succinyl-L-homoserine <=> 2-Oxobutanoate. O-Succinyl-L-homoserine + H2O <=> 2-Oxobutanoate + Succinate + Ammonia (R00999, EC 2.5.1.48). Catalysed by cystathionine gamma-synthase: V429_03165.
O-Succinyl-L-homoserine <=> L-Homocysteine. O-Succinyl-L-homoserine + Hydrogen sulfide <=> L-Homocysteine + Succinate (R01288, EC 2.5.1.48). Catalysed by cystathionine gamma-synthase: V429_03165.
(Indol-3-yl)acetamide <=> Indole-3-acetate. (Indol-3-yl)acetamide + H2O <=> Indole-3-acetate + Ammonia (R03096, EC 3.5.1.4). Catalysed by amidase: V429_03940.
3-Hydroxyanthranilate <=> Cinnavalininate. 2 3-Hydroxyanthranilate + 4 Oxygen <=> Cinnavalininate + 2 Superoxide + 2 Hydrogen peroxide + 2 H+ (R02670, EC 1.11.1.21, 1.11.1.6). Catalysed by catalase: V429_22045; catalase-peroxidase: V429_07365.
Nicotinate D-ribonucleotide <=> Nicotinate. Nicotinate D-ribonucleotide + Diphosphate + ADP + Orthophosphate <=> Nicotinate + 5-Phospho-alpha-D-ribose 1-diphosphate + ATP + H2O + H+ (R01724, EC 6.3.4.21). Catalysed by nicotinate phosphoribosyltransferase: V429_22965.
Nicotinate <=> Nicotinamide. Nicotinamide + H2O <=> Nicotinate + Ammonia (R01268, EC 3.5.1.19). Catalysed by nicotinamidase/pyrazinamidase: V429_22960.
Nicotinate D-ribonucleotide <=> Deamino-NAD+. Deamino-NAD+ + H2O <=> AMP + Nicotinate D-ribonucleotide (R03004, EC 3.6.1.22, 3.6.1.9). Catalysed by NAD+ diphosphatase: nudC (V429_04150); nucleoside triphosphate diphosphatase: mazG.
Nicotinate D-ribonucleotide <=> Nicotinate D-ribonucleoside. Nicotinate D-ribonucleotide + H2O <=> Nicotinate D-ribonucleoside + Orthophosphate (R03346, EC 3.1.3.5). Catalysed by 5'-nucleotidase: V429_10655, V429_17615; 5'-nucleotidase: V429_14585; 5'/3'-nucleotidase: V429_04395; 5'-nucleotidase / UDP-sugar diphosphatase: V429_05605.
Nicotinate D-ribonucleoside <=> Nicotinate. Nicotinate D-ribonucleoside + Orthophosphate <=> Nicotinate + alpha-D-Ribose 1-phosphate + H+ (R02295, EC 2.4.2.1). Catalysed by purine-nucleoside phosphorylase: V429_05355; purine-nucleoside phosphorylase: deoD.
NAD+ <=> NADP+. ATP + NAD+ <=> ADP + NADP+ (R00104, EC 2.7.1.23). Catalysed by NAD+ kinase: ppnK (V429_16680).
NAD+ <=> Nicotinamide. NAD+ + Histone N6-acetyl-L-lysine + H2O <=> Nicotinamide + Histone-L-lysine + O-Acetyl-ADP-ribose + H+ (R10633, EC 2.3.1.286). Catalysed by NAD-dependent protein deacetylase/lipoamidase: V429_11715.
NAD+ <=> Nicotinamide. NAD+ + Protein N6-acetyl-L-lysine + H2O <=> Nicotinamide + Protein lysine + O-Acetyl-ADP-ribose + H+ (R10634, EC 2.3.1.286). Catalysed by NAD-dependent protein deacetylase/lipoamidase: V429_11715.
NAD+ <=> NADP+. NADPH + NAD+ + H+ <=> NADP+ + NADH + H+ (R13176, EC 7.1.1.1). Catalysed by proton-translocating NAD(P)+ transhydrogenase subunit alpha: pntA (V429_22485); proton-translocating NAD(P)+ transhydrogenase subunit beta: pntB (V429_22480).
dGDP <=> dGTP. dGTP + Pyruvate <=> dGDP + Phosphoenolpyruvate (R01858, EC 2.7.1.40). Catalysed by pyruvate kinase: V429_00145, V429_07550, V429_17065.
dGDP <=> dGMP. ATP + dGMP <=> ADP + dGDP (R02090, EC 2.7.4.8). Catalysed by guanylate kinase: V429_00205.
dCDP <=> dCMP. ATP + dCMP <=> ADP + dCDP (R01665, EC 2.7.4.25). Catalysed by CMP/dCMP kinase: V429_10205.
Links Enzyme N6-(lipoyl)lysine + 4-Methyl-2-oxopentanoate and [Dihydrolipoyllysine-residue (2-methylpropanoyl)transferase] S-(3-methylbutanoyl)dihydrolipoyllysine. 4-Methyl-2-oxopentanoate + Enzyme N6-(lipoyl)lysine <=> [Dihydrolipoyllysine-residue (2-methylpropanoyl)transferase] S-(3-methylbutanoyl)dihydrolipoyllysine + CO2 (R01702, EC 1.2.4.4). Catalysed by 2-oxoisovalerate dehydrogenase E1 component subunit alpha: V429_15990; 2-oxoisovalerate dehydrogenase E1 component subunit beta: V429_15985.
L-Alanine <=> Pyruvate. L-Alanine + NAD+ + H2O <=> Pyruvate + Ammonia + NADH + H+ (R00396, EC 1.4.1.1). Catalysed by alanine dehydrogenase: V429_01325.
L-Alanine <=> D-Alanine (R00401, EC 5.1.1.1). Catalysed by alanine racemase: alr (V429_05630), alr (V429_13925).
Formate <=> CO2. Formate + NAD+ <=> H+ + CO2 + NADH (R00519, EC 1.17.1.9). Catalysed by formate dehydrogenase major subunit: V429_17120; formate dehydrogenase iron-sulfur subunit: V429_17115; formate dehydrogenase subunit gamma: V429_17110.
L-Citrulline <=> L-Arginine. L-Arginine + H2O <=> L-Citrulline + Ammonia (R00552, EC 3.5.3.6). Catalysed by arginine deiminase: V429_22555.
4-Guanidinobutanamide <=> 4-Guanidinobutanoate. 4-Guanidinobutanamide + H2O <=> 4-Guanidinobutanoate + Ammonia (R03180, EC 3.5.1.4). Catalysed by amidase: V429_03940.
L-Arginine <=> D-Arginine (R00567, EC 5.1.1.10). Catalysed by amino-acid racemase: V429_19770; amino-acid racemase: V429_14350.
4-Guanidinobutanal <=> 4-Guanidinobutanoate. 4-Guanidinobutanal + NAD+ + H2O <=> 4-Guanidinobutanoate + NADH + H+ (R03177, EC 1.2.1.54). Catalysed by 4-guanidinobutyraldehyde dehydrogenase / NAD-dependent aldehyde dehydrogenase: V429_01300.
Indole <=> L-Tryptophan. L-Tryptophan + H2O <=> Indole + Pyruvate + Ammonia (R00673, EC 4.1.99.1). Catalysed by tryptophanase: tnaA (V429_10900).
Indole <=> L-Tryptophan. L-Serine + Indole <=> L-Tryptophan + H2O (R00674, EC 4.2.1.20). Catalysed by tryptophan synthase alpha chain: V429_16220; tryptophan synthase beta chain: V429_16215.
Pyridoxal phosphate <=> Pyridoxamine phosphate. Pyridoxamine phosphate + H2O + Oxygen <=> Pyridoxal phosphate + Ammonia + Hydrogen peroxide (R00277, EC 1.4.3.5). Catalysed by pyridoxamine 5'-phosphate oxidase: V429_07845.
Pyridoxamine phosphate <=> Pyridoxamine. ATP + Pyridoxamine <=> ADP + Pyridoxamine phosphate (R02493, EC 2.7.1.35). Catalysed by pyridoxine kinase: V429_06575, V429_11210.
D-Gluconic acid <=> 6-Phospho-D-gluconate. ATP + D-Gluconic acid <=> ADP + 6-Phospho-D-gluconate (R01737, EC 2.7.1.12). Catalysed by gluconokinase: idnK (V429_01525).
O-Phospho-L-serine <=> L-Cysteine. O-Phospho-L-serine + Hydrogen sulfide <=> L-Cysteine + Orthophosphate (R07274, EC 2.5.1.47). Catalysed by cysteine synthase: V429_16975.
Thiamine <=> Thiamin monophosphate. ATP + Thiamine <=> ADP + Thiamin monophosphate (R02134, EC 2.7.1.89). Catalysed by thiamine kinase: V429_14290.
Thymine <=> Thymidine. Thymidine + Orthophosphate <=> Thymine + 2-Deoxy-D-ribose 1-phosphate (R01570, EC 2.4.2.2, 2.4.2.4). Catalysed by thymidine phosphorylase: V429_20240; purine/pyrimidine-nucleoside phosphorylase: V429_12750.
Thymidine <=> dTMP. ATP + Thymidine <=> ADP + dTMP (R01567, EC 2.7.1.21). Catalysed by thymidine kinase: V429_10275.
dTTP <=> dTMP. dTTP + H2O <=> dTMP + Diphosphate (R11323, EC 3.6.1.9, 3.6.1.-). Catalysed by nucleoside triphosphate diphosphatase: mazG; nucleoside triphosphate pyrophosphatase: V429_02135.
dTMP <=> Thymine. dTMP + H2O <=> Thymine + 2-Deoxy-D-ribose 1-phosphate (R12956, EC 3.2.2.10). Catalysed by pyrimidine/purine-5'-nucleotide nucleosidase: V429_06370.
Thymidine <=> dTMP. dTMP + H2O <=> Thymidine + Orthophosphate (R01569, EC 3.1.3.5, 3.1.3.89, 3.1.3.-). Catalysed by 5'-nucleotidase: V429_10655, V429_17615; 5'-nucleotidase: V429_14585; 5'/3'-nucleotidase: V429_04395; 5'-deoxynucleotidase: V429_13315; pyrimidine 5'-nucleotidase: V429_11370; 5'-nucleotidase / UDP-sugar diphosphatase: V429_05605.
7,8-Diaminononanoate <=> 8-Amino-7-(carboxyamino)nonanoate. 7,8-Diaminononanoate + CO2 <=> 8-Amino-7-(carboxyamino)nonanoate (R12933, EC 6.3.3.3). Catalysed by dethiobiotin synthetase: bioD.
3-Hydroxypimeloyl-CoA <=> 3-Oxopimeloyl-CoA. 3-Hydroxypimeloyl-CoA + NAD+ <=> 3-Oxopimeloyl-CoA + NADH + H+ (R05305, EC 1.1.1.35). Catalysed by 3-hydroxyacyl-CoA dehydrogenase / enoyl-CoA hydratase / 3-hydroxybutyryl-CoA epimerase: fadJ; 3-hydroxyacyl-CoA dehydrogenase / enoyl-CoA hydratase / 3-hydroxybutyryl-CoA epimerase / enoyl-CoA isomerase: fadB.
3-Oxopimeloyl-CoA <=> Glutaryl-CoA. 3-Oxopimeloyl-CoA + CoA <=> Glutaryl-CoA + Acetyl-CoA (R05586, EC 2.3.1.16). Catalysed by acetyl-CoA acyltransferase: fadA, V429_12675.
Biotin <=> Biotinyl-5'-AMP. ATP + Biotin <=> Diphosphate + Biotinyl-5'-AMP (R01074, EC 6.3.4.15). Catalysed by BirA family transcriptional regulator, biotin operon repressor / biotin---[acetyl-CoA-carboxylase] ligase: V429_22280.
Biotinyl-5'-AMP <=> Holo-[carboxylase]. Biotinyl-5'-AMP + Apo-[carboxylase] <=> AMP + Holo-[carboxylase] (R05145, EC 6.3.4.15). Catalysed by BirA family transcriptional regulator, biotin operon repressor / biotin---[acetyl-CoA-carboxylase] ligase: V429_22280.
HCO3- <=> CO2. HCO3- + H+ <=> CO2 + H2O (R10092, EC 4.2.1.1). Catalysed by carbonic anhydrase: V429_01985; carbonic anhydrase: V429_18865.
Starch <=> Dextrin. Starch <=> Dextrin + Maltose (R02112, EC 3.2.1.1, 3.2.1.133). Catalysed by alpha-amylase: V429_04455, V429_06670, V429_07080; cyclomaltodextrinase / maltogenic alpha-amylase / neopullulanase: V429_02695.
Cyclomaltodextrin <=> Maltodextrin. Cyclomaltodextrin + H2O <=> Maltodextrin (R03122, EC 3.2.1.54). Catalysed by cyclomaltodextrinase / maltogenic alpha-amylase / neopullulanase: V429_02695.
Maltodextrin <=> Maltose. Maltodextrin + H2O <=> Maltose (R11262, EC 3.2.1.1, 3.2.1.133). Catalysed by alpha-amylase: V429_04455, V429_06670, V429_07080; cyclomaltodextrinase / maltogenic alpha-amylase / neopullulanase: V429_02695.
Maltose <=> D-Glucose. Maltose + H2O <=> 2 D-Glucose (R00028, EC 3.2.1.20). Catalysed by alpha-glucosidase: V429_22845.
Maltose <=> D-Glucose. Amylose + n D-Glucose <=> n Maltose (R05196, EC 2.4.1.25). Catalysed by 4-alpha-glucanotransferase: V429_19905.
Tetrahydrobiopterin <=> 4a-Hydroxytetrahydrobiopterin. L-Phenylalanine + Tetrahydrobiopterin + Oxygen <=> L-Tyrosine + 4a-Hydroxytetrahydrobiopterin (R07211, EC 1.14.16.1). Catalysed by phenylalanine-4-hydroxylase: phhA.
4a-Hydroxytetrahydrobiopterin <=> Dihydrobiopterin. 4a-Hydroxytetrahydrobiopterin <=> Dihydrobiopterin + H2O (R04734, EC 4.2.1.96). Catalysed by 4a-hydroxytetrahydrobiopterin dehydratase: V429_10500.
Tetrahydrobiopterin <=> 7,8-Dihydrobiopterin. Tetrahydrobiopterin + NADP+ <=> 7,8-Dihydrobiopterin + NADPH + H+ (R11765, EC 1.5.1.3). Catalysed by dihydrofolate reductase: V429_18725.
O-Acetyl-L-serine <=> S-Sulfo-L-cysteine. O-Acetyl-L-serine + Thiosulfate <=> S-Sulfo-L-cysteine + Acetate (R03132, EC 2.5.1.144). Catalysed by S-sulfo-L-cysteine synthase (O-acetyl-L-serine-dependent): V429_08595.
Naringenin <=> Naringenin 7-O-beta-D-glucoside. Naringenin 7-O-beta-D-glucoside + H2O <=> Naringenin + beta-D-Glucose (R13081, EC 3.2.1.21). Catalysed by beta-glucosidase: V429_14790.
N-Acetylneuraminate <=> N-Acetyl-D-mannosamine. N-Acetylneuraminate <=> N-Acetyl-D-mannosamine + Pyruvate (R01811, EC 4.1.3.3). Catalysed by N-acetylneuraminate lyase: V429_07370.
(S)-4-Hydroxymandelonitrile <=> Dhurrin. Dhurrin + H2O <=> (S)-4-Hydroxymandelonitrile + beta-D-Glucose (R10035, EC 3.2.1.21). Catalysed by beta-glucosidase: V429_14790.
Reduced FMN <=> FMN. Reduced FMN + NADP+ <=> FMN + NADPH + H+ (R05706, EC 1.5.1.38). Catalysed by FMN reductase (NADPH): V429_10170.
Reduced FMN <=> Prenylated FMNH2. Dimethylallyl phosphate + Reduced FMN <=> Prenylated FMNH2 + Orthophosphate (R11225, EC 2.5.1.129). Catalysed by flavin prenyltransferase: V429_19555.
L-Ribulose 5-phosphate <=> L-Ribulose. ATP + L-Ribulose <=> ADP + L-Ribulose 5-phosphate (R02439, EC 2.7.1.16). Catalysed by L-ribulokinase: V429_10590.
S-(Hydroxymethyl)glutathione <=> S-Formylglutathione. S-(Hydroxymethyl)glutathione + NAD+ <=> S-Formylglutathione + NADH + H+ (R06983, EC 1.1.1.284). Catalysed by S-(hydroxymethyl)glutathione dehydrogenase / alcohol dehydrogenase: V429_01170.
S-Formylglutathione <=> Formate. S-Formylglutathione + H2O <=> Formate + Glutathione (R00527, EC 3.1.2.12). Catalysed by S-formylglutathione hydrolase: V429_01165.
Trimethylamine <=> Trimethylamine N-oxide. Trimethylamine + 2 Ferricytochrome c + H2O <=> Trimethylamine N-oxide + 2 Ferrocytochrome c + 2 H+ (R02560, EC 1.7.2.3). Catalysed by trimethylamine-N-oxide reductase (cytochrome c): V429_16430; trimethylamine-N-oxide reductase (cytochrome c): V429_22325.
(GalNAc)2 (GlcA)1 (S)2 <=> DWA-2. G12336 + H2O <=> DWA-2 + N-Acetylgalactosamine 4-sulfate (R07825, EC 3.2.1.35). Catalysed by hyaluronoglucosaminidase: V429_08430.
Molybdoenzyme molybdenum cofactor <=> Cytidylyl molybdenum cofactor. Molybdoenzyme molybdenum cofactor + CTP <=> Cytidylyl molybdenum cofactor + Diphosphate (R11582, EC 2.7.7.76). Catalysed by molybdenum cofactor cytidylyltransferase: V429_12570.
Ureidoacrylate <=> Aminoacrylate. Ureidoacrylate + H2O <=> Aminoacrylate + Carbamate (R09980, EC 3.5.1.110). Catalysed by ureidoacrylate peracid hydrolase: V429_18035.
Propanoate <=> Propanoyl-CoA. ATP + Propanoate + CoA <=> AMP + Diphosphate + Propanoyl-CoA (R00925, EC 6.2.1.1). Catalysed by acetyl-CoA synthetase: V429_18565.
Propanoate <=> Propanoyl phosphate. ATP + Propanoate <=> ADP + Propanoyl phosphate (R01353, EC 2.7.2.1). Catalysed by acetate kinase: V429_04730, V429_19750.
D-Galactosamine 6-phosphate <=> D-Tagatose 6-phosphate. D-Galactosamine 6-phosphate + H2O <=> D-Tagatose 6-phosphate + Ammonia (R08365, EC 3.5.99.-). Catalysed by D-galactosamine 6-phosphate deaminase/isomerase: V429_04320.
D-Tagatose 6-phosphate <=> D-Tagatose 1,6-bisphosphate. D-Tagatose 6-phosphate + ATP <=> D-Tagatose 1,6-bisphosphate + ADP (R03236, EC 2.7.1.11). Catalysed by 6-phosphofructokinase 1: V429_11380.
D-Tagatose 1,6-bisphosphate <=> D-Glyceraldehyde 3-phosphate. D-Tagatose 1,6-bisphosphate <=> Glycerone phosphate + D-Glyceraldehyde 3-phosphate (R01069, EC 4.1.2.40). Catalysed by tagatose 1,6-diphosphate aldolase GatY/KbaY: kbaY (V429_04290); D-tagatose-1,6-bisphosphate aldolase subunit GatZ/KbaZ: V429_04325.
D-Tagatose 6-phosphate <=> D-Tagatose 1,6-bisphosphate. CTP + D-Tagatose 6-phosphate <=> CDP + D-Tagatose 1,6-bisphosphate (R03237, EC 2.7.1.11). Catalysed by 6-phosphofructokinase 1: V429_11380.
D-Tagatose 6-phosphate <=> D-Tagatose 1,6-bisphosphate. UTP + D-Tagatose 6-phosphate <=> UDP + D-Tagatose 1,6-bisphosphate (R03238, EC 2.7.1.11). Catalysed by 6-phosphofructokinase 1: V429_11380.
D-Tagatose 6-phosphate <=> D-Tagatose 1,6-bisphosphate. ITP + D-Tagatose 6-phosphate <=> IDP + D-Tagatose 1,6-bisphosphate (R03239, EC 2.7.1.11). Catalysed by 6-phosphofructokinase 1: V429_11380.
myo-Inositol 4-phosphate <=> myo-Inositol. myo-Inositol 4-phosphate + H2O <=> myo-Inositol + Orthophosphate (R01186, EC 3.1.3.25). Catalysed by myo-inositol-1(or 4)-monophosphatase: V429_09740.
Glycerone <=> Glycerone phosphate. Phosphoenolpyruvate + Glycerone <=> Pyruvate + Glycerone phosphate (R01012, EC 2.7.1.121). Catalysed by phosphoenolpyruvate---glycerone phosphotransferase subunit DhaK: V429_22115; phosphoenolpyruvate---glycerone phosphotransferase subunit DhaL: V429_22110; phosphoenolpyruvate---glycerone phosphotransferase subunit DhaM: V429_22105.
Glycerone <=> Glycerol. Glycerol + NAD+ <=> Glycerone + NADH + H+ (R01034, EC 1.1.1.6). Catalysed by glycerol dehydrogenase: V429_11220, gldA (V429_22100).
Agmatine <=> N-Carbamoylputrescine. Agmatine + H2O <=> N-Carbamoylputrescine + Ammonia (R01416, EC 3.5.3.12). Catalysed by agmatine deiminase: V429_03935, V429_22085.
4-Aminobutyraldehyde <=> 4-Aminobutanoate. 4-Aminobutyraldehyde + NAD+ + H2O <=> 4-Aminobutanoate + NADH + H+ (R02549, EC 1.2.1.19, 1.2.1.-). Catalysed by aminobutyraldehyde dehydrogenase: V429_21140; 4-guanidinobutyraldehyde dehydrogenase / NAD-dependent aldehyde dehydrogenase: V429_01300.
Putrescine <=> N-Acetylputrescine. Acetyl-CoA + Putrescine <=> CoA + N-Acetylputrescine (R01154, EC 2.3.1.57). Catalysed by diamine N-acetyltransferase: V429_14955.
Putrescine <=> 4-Aminobutyraldehyde. Putrescine + Pyruvate <=> 4-Aminobutyraldehyde + L-Alanine (R08714, EC 2.6.1.113). Catalysed by putrescine---pyruvate transaminase: V429_22795.
Spermidine <=> 1,3-Diaminopropane + 4-Aminobutyraldehyde. Spermidine + Oxygen + H2O <=> 1,3-Diaminopropane + 4-Aminobutyraldehyde + Hydrogen peroxide (R01914, EC 1.5.99.6). Catalysed by spermidine dehydrogenase: V429_16490.
Spermidine <=> 1,3-Diaminopropane + 4-Aminobutyraldehyde. Spermidine + Acceptor + H2O <=> 1,3-Diaminopropane + 4-Aminobutyraldehyde + Reduced acceptor (R01915, EC 1.5.99.6). Catalysed by spermidine dehydrogenase: V429_16490.
3,4-Dihydroxymandelaldehyde <=> 3,4-Dihydroxyphenylethyleneglycol. 3,4-Dihydroxyphenylethyleneglycol + NAD+ <=> 3,4-Dihydroxymandelaldehyde + NADH + H+ (R04880, EC 1.1.1.1). Catalysed by S-(hydroxymethyl)glutathione dehydrogenase / alcohol dehydrogenase: V429_01170; acetaldehyde dehydrogenase / alcohol dehydrogenase: V429_14400; alcohol dehydrogenase: V429_08375.
Creatinine <=> N-Methylhydantoin. Creatinine + H2O <=> N-Methylhydantoin + Ammonia (R02922, EC 3.5.4.21). Catalysed by cytosine/creatinine deaminase: V429_00490.
L-Glutamate 5-semialdehyde <=> L-Glutamate. L-Glutamate 5-semialdehyde + NAD+ + H2O <=> L-Glutamate + NADH + H+ (R00245, EC 1.2.1.88). Catalysed by RHH-type transcriptional regulator, proline utilization regulon repressor / proline dehydrogenase / delta 1-pyrroline-5-carboxylate dehydrogenase: V429_04145.
3'-Phosphoadenylyl sulfate <=> Adenylyl sulfate. 3'-Phosphoadenylyl sulfate + H2O <=> Adenylyl sulfate + Orthophosphate (R00508, EC 3.1.3.7). Catalysed by 3'(2'), 5'-bisphosphate nucleotidase: V429_03140, V429_19295.
D-Galactose <=> D-Tagatose (R13545, EC 5.3.1.4). Catalysed by L-arabinose isomerase: V429_10580.
Lactose <=> alpha-D-Glucose + D-Galactose. Lactose + H2O <=> alpha-D-Glucose + D-Galactose (R01678, EC 3.2.1.23). Catalysed by beta-galactosidase: lacZ (V429_22595); evolved beta-galactosidase subunit alpha: ebgA (V429_01125); evolved beta-galactosidase subunit beta: ebgC (V429_01130).
Raffinose <=> Sucrose. Raffinose + H2O <=> D-Galactose + Sucrose (R01103, EC 3.2.1.22). Catalysed by alpha-galactosidase: V429_10565.
Raffinose <=> Melibiose. Raffinose + H2O <=> Melibiose + D-Fructose (R02410, EC 3.2.1.26). Catalysed by beta-fructofuranosidase: V429_16645.
Melibiose <=> D-Glucose. Melibiose + H2O <=> D-Galactose + D-Glucose (R01101, EC 3.2.1.22). Catalysed by alpha-galactosidase: V429_10565.
Stachyose <=> D-Gal alpha 1->6D-Gal alpha 1->6D-Glucose. Stachyose + H2O <=> D-Gal alpha 1->6D-Gal alpha 1->6D-Glucose + D-Fructose (R03635, EC 3.2.1.26). Catalysed by beta-fructofuranosidase: V429_16645.
D-Gal alpha 1->6D-Gal alpha 1->6D-Glucose <=> D-Galactose. D-Gal alpha 1->6D-Gal alpha 1->6D-Glucose + H2O <=> D-Galactose + Melibiose (R05549, EC 3.2.1.22). Catalysed by alpha-galactosidase: V429_10565.
Raffinose <=> Stachyose. Stachyose + H2O <=> Raffinose + D-Galactose (R03634, EC 3.2.1.22). Catalysed by alpha-galactosidase: V429_10565.
sn-Glycerol 3-phosphate <=> Glycerone phosphate. sn-Glycerol 3-phosphate + NAD+ <=> Glycerone phosphate + NADH + H+ (R00842, EC 1.1.1.94). Catalysed by glycerol-3-phosphate dehydrogenase (NAD(P)+): V429_01570.
sn-Glycerol 3-phosphate <=> Glycerone phosphate. sn-Glycerol 3-phosphate + NADP+ <=> Glycerone phosphate + NADPH + H+ (R00844, EC 1.1.1.94). Catalysed by glycerol-3-phosphate dehydrogenase (NAD(P)+): V429_01570.
sn-Glycerol 3-phosphate <=> Glycerol. ATP + Glycerol <=> ADP + sn-Glycerol 3-phosphate (R00847, EC 2.7.1.30). Catalysed by glycerol kinase: glpK (V429_09320).
sn-Glycerol 3-phosphate <=> Glycerone phosphate. sn-Glycerol 3-phosphate + FAD <=> Glycerone phosphate + FADH2 (R00848, EC 1.1.5.3). Catalysed by glycerol-3-phosphate dehydrogenase: glpD (V429_09345), V429_10970; glycerol-3-phosphate dehydrogenase subunit B: V429_10965; glycerol-3-phosphate dehydrogenase subunit C: glpC (V429_10960).
sn-Glycerol 3-phosphate <=> 1-Acyl-sn-glycerol 3-phosphate. Acyl phosphate + sn-Glycerol 3-phosphate <=> 1-Acyl-sn-glycerol 3-phosphate + Orthophosphate (R12241, EC 2.3.1.275). Catalysed by acyl phosphate:glycerol-3-phosphate acyltransferase: V429_21285.
1,2-Diacyl-sn-glycerol <=> Phosphatidate. ATP + 1,2-Diacyl-sn-glycerol <=> ADP + Phosphatidate (R02240, EC 2.7.1.107). Catalysed by diacylglycerol kinase (ATP): V429_15030.
N-Acetyl-D-glucosamine 6-phosphate <=> D-Glucosamine 6-phosphate. N-Acetyl-D-glucosamine 6-phosphate + H2O <=> D-Glucosamine 6-phosphate + Acetate (R02059, EC 3.5.1.25). Catalysed by N-acetylglucosamine-6-phosphate deacetylase: nagA (V429_08705).
N-Acetyl-D-glucosamine 6-phosphate <=> N-Acetyl-D-mannosamine 6-phosphate (R02087, EC 5.1.3.9). Catalysed by N-acylglucosamine-6-phosphate 2-epimerase: V429_07380.
N-Acetyl-D-glucosamine 6-phosphate <=> N-Acetylmuramic acid 6-phosphate. (R)-Lactate + N-Acetyl-D-glucosamine 6-phosphate <=> N-Acetylmuramic acid 6-phosphate + H2O (R08555, EC 4.2.1.126). Catalysed by N-acetylmuramic acid 6-phosphate etherase: murQ (V429_02185).
Lactosylceramide <=> Globotriaosylceramide. H2O + Globotriaosylceramide <=> D-Galactose + Lactosylceramide (R05961, EC 3.2.1.22). Catalysed by alpha-galactosidase: V429_10565.
Globotriaosylceramide <=> Globoside. H2O + Globoside <=> N-Acetyl-D-galactosamine + Globotriaosylceramide (R05963, EC 3.2.1.52). Catalysed by hexosaminidase: V429_08720, V429_17310.
GM3 <=> GM2. GM2 + H2O <=> GM3 + N-Acetyl-D-galactosamine (R06004, EC 3.2.1.52). Catalysed by hexosaminidase: V429_08720, V429_17310.
CDP-diacylglycerol <=> Phosphatidylglycerophosphate. CDP-diacylglycerol + sn-Glycerol 3-phosphate <=> CMP + Phosphatidylglycerophosphate (R01801, EC 2.7.8.5). Catalysed by CDP-diacylglycerol---glycerol-3-phosphate 3-phosphatidyltransferase: V429_15375.
Phosphatidylglycerophosphate <=> Phosphatidylglycerol. Phosphatidylglycerophosphate + H2O <=> Phosphatidylglycerol + Orthophosphate (R02029, EC 3.1.3.27). Catalysed by phosphatidylglycerophosphatase A: V429_18465; phosphatidylglycerophosphatase B: V429_14740.
Cardiolipin <=> Phosphatidylglycerol. 2 Phosphatidylglycerol <=> Cardiolipin + Glycerol (R07390, EC 2.7.8.-). Catalysed by cardiolipin synthase A/B: cls (V429_07100).
Cardiolipin <=> Phosphatidylglycerol. Phosphatidylglycerol + Phosphatidylethanolamine <=> Cardiolipin + Ethanolamine (R11062, EC 2.7.8.-). Catalysed by cardiolipin synthase C: V429_01930.
D-Glucose 6-phosphate <=> D-Glucose. ATP + D-Glucose <=> ADP + D-Glucose 6-phosphate (R00299, EC 2.7.1.2). Catalysed by glucokinase: glk.
D-Glucose 6-phosphate <=> D-Fructose 6-phosphate (R00771, EC 5.3.1.9). Catalysed by glucose-6-phosphate isomerase: pgi; glucose-6-phosphate isomerase, archaeal: V429_11570.
Lactosylceramide <=> Glucosylceramide. Lactosylceramide + H2O <=> Glucosylceramide + D-Galactose (R03355, EC 3.2.1.23). Catalysed by beta-galactosidase: lacZ.
Lactosylceramide sulfate <=> Gangliotriaosylceramide-II3 sulfate. Gangliotriaosylceramide-II3 sulfate + H2O <=> Lactosylceramide sulfate + N-Acetyl-D-galactosamine (R12963, EC 3.2.1.52). Catalysed by hexosaminidase: V429_08720, V429_17310.
Glutathione <=> Cys-Gly. Glutathione + H2O <=> Cys-Gly + L-Glutamate (R00494, EC 3.4.19.13). Catalysed by gamma-glutamyltranspeptidase / glutathione hydrolase: V429_17045.
Cys-Gly <=> Glycine + L-Cysteine. Cys-Gly + H2O <=> L-Cysteine + Glycine (R00899, EC 3.4.11.1, 3.4.11.2, 3.4.13.-). Catalysed by leucyl aminopeptidase: V429_11365; aminopeptidase N: pepN (V429_11850); dipeptidase D: V429_18965.
Glutathione <=> (5-L-Glutamyl)-L-amino acid. Glutathione + L-Amino acid <=> Cys-Gly + (5-L-Glutamyl)-L-amino acid (R01262, EC 2.3.2.2). Catalysed by gamma-glutamyltranspeptidase / glutathione hydrolase: V429_17045.
Glutathione <=> R-S-Glutathione. RX + Glutathione <=> Halide + R-S-Glutathione (R03522, EC 2.5.1.18). Catalysed by glutathione S-transferase: V429_02745, V429_06665, V429_07850, V429_11760, V429_12135, V429_12155, V429_14610.
R-S-Glutathione <=> R-S-Cysteinylglycine. R-S-Glutathione + H2O <=> R-S-Cysteinylglycine + L-Glutamate (R03916, EC 2.3.2.2). Catalysed by gamma-glutamyltranspeptidase / glutathione hydrolase: V429_17045.
R-S-Cysteinylglycine <=> S-Substituted L-cysteine. R-S-Cysteinylglycine + H2O <=> S-Substituted L-cysteine + Glycine (R04951, EC 3.4.11.1, 3.4.11.2, 3.4.13.-). Catalysed by leucyl aminopeptidase: V429_11365; aminopeptidase N: pepN; dipeptidase D: V429_18965.
Glutathione disulfide <=> Glutathione. 2 Glutathione + NADP+ <=> Glutathione disulfide + NADPH + H+ (R00115, EC 1.8.1.7). Catalysed by glutathione reductase (NADPH): V429_00095.
Glutathione disulfide <=> Glutathione. Hydrogen peroxide + 2 Glutathione <=> Glutathione disulfide + 2 H2O (R00274, EC 1.11.1.9). Catalysed by glutathione peroxidase: V429_03460, V429_11265.
Glutathione disulfide <=> Glutathione. 2 Glutathione + ROOH <=> Glutathione disulfide + H2O + ROH (R12578, EC 1.11.1.27). Catalysed by glutaredoxin/glutathione-dependent peroxiredoxin: V429_06920.
Tetrathionate <=> Thiosulfate. Tetrathionate + 2 e- <=> 2 Thiosulfate (R10150). Catalysed by tetrathionate reductase subunit C: V429_18265.
L-Fucose <=> L-Fuculose (R03163, EC 5.3.1.25, 5.3.1.3). Catalysed by L-fucose/D-arabinose isomerase: fucI (V429_07350).
L-Fuculose <=> L-Fuculose 1-phosphate. ATP + L-Fuculose <=> ADP + L-Fuculose 1-phosphate (R03241, EC 2.7.1.51). Catalysed by L-fuculokinase: V429_07345.
L-Fuculose 1-phosphate <=> Glycerone phosphate. L-Fuculose 1-phosphate <=> Glycerone phosphate + (S)-Lactaldehyde (R02262, EC 4.1.2.17). Catalysed by L-fuculose-phosphate aldolase: V429_07340.
Nitroalkane <=> Nitrite. Ethylnitronate + Oxygen + Reduced FMN <=> Acetaldehyde + Nitrite + FMN + H2O (R00025, EC 1.13.12.16). Catalysed by nitronate monooxygenase: V429_04020.
Pyridoxal <=> Pyridoxal phosphate. Pyridoxal phosphate + H2O <=> Pyridoxal + Orthophosphate (R00173, EC 3.1.3.74). Catalysed by pyridoxal phosphatase: V429_19835; sugar-phosphatase / pyridoxal phosphatase: V429_00175.
4-Hydroxy-2-oxoglutarate <=> Glyoxylate. 4-Hydroxy-2-oxoglutarate <=> Pyruvate + Glyoxylate (R00470, EC 4.1.3.42). Catalysed by 2-dehydro-3-deoxyphosphogluconate aldolase / (4S)-4-hydroxy-2-oxoglutarate aldolase: V429_01535.
L-Asparagine <=> L-Aspartate. ATP + L-Aspartate + Ammonia <=> AMP + Diphosphate + L-Asparagine (R00483, EC 6.3.1.1). Catalysed by aspartate--ammonia ligase: V429_22425.
L-Asparagine <=> L-Aspartate. L-Asparagine + H2O <=> L-Aspartate + Ammonia (R00485, EC 3.5.1.1). Catalysed by L-asparaginase: ansA (V429_18665), ansB (V429_21190).
L-Asparagine <=> L-Aspartate. ATP + L-Aspartate + L-Glutamine + H2O <=> AMP + Diphosphate + L-Asparagine + L-Glutamate (R00578, EC 6.3.5.4). Catalysed by asparagine synthase (glutamine-hydrolysing): asnB (V429_14600).

The pathway described above: Metabolic pathways - Aeromonas hydrophila pc104A
KEGG pathway ahp01100
